One subsystem of 1776391.3 (emmamglass/ProbioticsAndWomensHealth), a genome-scale metabolic model of Romboutsia timonensis: 16 reactions and 18 genes.
The model file names no subsystems; reactions are grouped by the subsystem or pathway that their identifiers have in BiGG, VMH, KEGG or MetaCyc, so a group may be only a fragment of its pathway.
Gene identifiers with a prefix, such as mamo:A6B35_32655, appear to be sequence matches in KEGG and can belong to other species.

1. Creatine amidinohydrolase, EC 3.5.3.3
   Creatine + H2O → Urea + Sarcosine  (cytosol)
   Genes: mamo:A6B35_32655 or cfn:CFAL_02435

2. SARCOX-RXN, EC 1.5.3.1
   H2O + O2 + Sarcosine → H2O2 + Glycine + Formaldehyde  (cytosol)
   Genes: ctc:CTC_02435

3. Glycine Transaminase, EC 2.6.1.4, 2.6.1.44
   L-Glutamate + Glyoxalate ⇌ 2-Oxoglutarate + Glycine  (cytosol)
   Genes: pcl:Pcal_1612

4. Serine--Glyoxylate Aminotransferase, EC 2.6.1.45
   Glyoxalate + L-Serine ⇌ Hydroxypyruvate + Glycine  (cytosol)
   Genes: pcl:Pcal_1612

5. Serine--Pyruvate Aminotransferase, EC 2.6.1.51
   Pyruvate + L-Serine ⇌ L-Alanine + Hydroxypyruvate  (cytosol)
   Genes: pcl:Pcal_1612

6. Aspartate Kinase, EC 2.7.2.4
   L-Aspartate + ATP ⇌ 4-Phospho-L-aspartate + ADP  (cytosol)
   Genes: csq:CSCA_1690

7. Aspartate-Semialdehyde Dehydrogenase, EC 1.2.1.11
   NADPH + H+ + 4-Phospho-L-aspartate ⇌ L-Aspartate4-semialdehyde + NADP + Phosphate  (cytosol)
   Genes: kci:CKCE_0405 or csq:CSCA_1689

8. O-Phospho-L-homoserine phospho-lyase (adding water), EC 4.2.3.1, 4.2.99.2
   O-Phospho-L-homoserine + H2O → Phosphate + L-Threonine  (cytosol)
   Genes: tpaf:A3L08_04545

9. L-serine dehydratase, EC 4.3.1.19
   L-Threonine → 2-Oxobutyrate + NH3  (cytosol)
   Genes: cdf:CD630_25140

10. dihydrolipoylprotein:NAD+ oxidoreductase, EC 1.8.1.4
   Dihydrolipolprotein + NAD ⇌ Lipoylprotein + NADH + H+  (cytosol)
   Genes: cdc:CD196_0669

11. D-Serine Ammonia-Lyase, EC 4.3.1.18
   D-Serine → NH3 + Pyruvate  (cytosol)
   Genes: crs:FQB35_04795

12. R09800, EC 3.5.4.44
   Ectoine + H2O ⇌ (2S)-2-acetamido-4-aminobutanoate  (cytosol)
   Genes: hel:HELO_3665 or gst:HW35_17715

13. N2-acetyl-L-2,4-diaminobutanoate amidohydrolase, EC 3.5.1.-, 3.5.1.125
   H2O + (2S)-2-acetamido-4-aminobutanoate ⇌ L-2,4-Diaminobutyrate + Acetate  (cytosol)
   Genes: bprs:CK3_07620

14. L-O-Phosphoserine phosphohydrolase, EC 3.1.3.3
   phosphoserine + H2O → Phosphate + L-Serine  (cytosol)
   Genes: psor:RSJ16_09645

15. L-Serine Ammonia-Lyase, EC 4.2.1.13, 4.3.1.17, 4.3.1.19
   L-Serine → NH3 + Pyruvate  (cytosol)
   Genes: roc:HF520_03030 or cdf:CD630_25140 or roc:HF520_03025

16. Phosphoglycerate Dehydrogenase, EC 1.1.1.95
   NAD + 3-Phosphoglycerate ⇌ 3-Phosphonooxypyruvate + NADH + H+  (cytosol)
   Genes: lku:APS55_04210

Subsystem: Glycine, serine and threonine metabolism